One subsystem of No description (dengxiao01/model_contorl), a genome-scale metabolic model of Methanocaldococcus jannaschii DSM 2661: 7 reactions and 7 genes.
The model file names no subsystems; reactions are grouped by the subsystem or pathway that their identifiers have in BiGG, VMH, KEGG or MetaCyc, so a group may be only a fragment of its pathway.

reaction | equation | compartment | EC | gene rule | PMID
mnxr100737 | O-phospho-L-homoserine + H(+) + ADP <-> L-homoserine + ATP | generic compartment 1 | 2.7.1.39 | thrB;MJ1104 | -
mnxr104834 | L-allo-threonine <-> glycine + acetaldehyde | generic compartment 1 | 2.1.2.1, 4.1.2.48, 4.1.2.49, 4.1.2.5 | glyA;MJ1597 | -
mnxr104846 | O-phospho-L-homoserine + H2O <-> L-threonine + phosphate | generic compartment 1 | 4.2.3.1, 4.2.99.2 | thrC;MJ1465 | -
mnxr190874 | L-lysine + CO2 <-> H(+) + meso-2,6-diaminoheptanedioate | generic compartment 1 | 4.1.1.20 | lysA;MJ1097 | -
mnxr97143 | meso-2,6-diaminoheptanedioate <-> (2S,6S)-2,6-diaminoheptanedioate | generic compartment 1 | 5.1.1.7 | dapF;MJ1119 | -
mnxr96085 | L-aspartate + ATP <-> 4-phospho-L-aspartate + ADP | generic compartment 1 | 2.7.2.4 | MJ_RS03010 | -
mnxr96039 | 4-phospho-L-aspartate + H(+) + NADPH <-> L-aspartate 4-semialdehyde + NADP(+) + phosphate | generic compartment 1 | 1.2.1.11 | asd;MJ0205 | -

Genes: thrB;MJ1104, glyA;MJ1597, thrC;MJ1465, lysA;MJ1097, asd;MJ0205, MJ_RS03010, dapF;MJ1119

Subsystem: Threonine and Lysine Metabolism